One subsystem of ccme_p (ZOROLOLO/Chroococcidiopsis_GEM), a genome-scale metabolic model of an organism or community that the file does not name: 10 reactions and 10 genes.

reaction | equation | compartment | EC | gene rule | PMID
Pyridoxamine-5'-phosphate:oxygen oxidoreductase (deaminating) | H2O + O2 + Pyridoxamine phosphate -> H2O2 + NH3 + Pyridoxal phosphate | cytosol | 1.4.3.5 | NZ_CP083761_1_3699 | -
pyridoxine 5'-phosphate oxidase (anaerboic | NAD + Pyridoxine phosphate <-> H+ + NADH + Pyridoxal phosphate | cytosol | 1.4.3.5 | NZ_CP083761_1_3699 | -
Pyridoxamine:oxygen oxidoreductase (deaminating) | H2O + O2 + PM -> H2O2 + NH3 + Pyridoxal | cytosol | 1.4.3.5 | NZ_CP083761_1_3699 | -
Pyridoxine:oxygen oxidoreductase (deaminating) | O2 + Pyridoxol -> H2O2 + Pyridoxal | cytosol | 1.4.3.5 | NZ_CP083761_1_1039 or NZ_CP083761_1_1423 or NZ_CP083761_1_3699 or NZ_CP083761_1_4395 or NZ_CP083762_1_345 | -
D-erythrose 4-phosphate:NAD+ oxidoreductase | H2O + NAD + D-Erythrose4-phosphate <-> 2 H+ + NADH + 4-Phosphoerythronate | cytosol | 1.2.1.72 | NZ_CP083761_1_250 or NZ_CP083761_1_79 | -
1-Deoxy-D-xylulose-5-phosphate pyruvate-lyase (carboxylating) | H+ + Pyruvate + Glyceraldehyde3-phosphate -> CO2 + 1-deoxy-D-xylulose5-phosphate | cytosol | 2.2.1.7 | NZ_CP083761_1_968 | -
pyridoxine 5'-phosphate synthase | 1-deoxy-D-xylulose5-phosphate + 3-Amino-2-oxopropyl phosphate -> 2 H2O + Phosphate + H+ + Pyridoxine phosphate | cytosol | 2.6.99.2 | NZ_CP083761_1_3724 | -
Pyridoxine 5-phosphate:oxygen oxidoreductase (deaminating) | O2 + Pyridoxine phosphate -> H2O2 + Pyridoxal phosphate | cytosol | 1.4.3.5 | NZ_CP083761_1_3699 | -
NAD-dependent threonine 4-phosphate dehydrogenase | NAD + 4-(Phosphonooxy)-threonine <-> H+ + NADH + 2-Amino-3-oxo-4-phosphonooxybutyrate | cytosol | 1.1.1.262 | NZ_CP083761_1_1003 | -
4-(phosphonooxy)threonine:NAD oxidoreductase | NAD + 4-(Phosphonooxy)-threonine -> CO2 + NADH + 3-Amino-2-oxopropyl phosphate | cytosol | 1.1.1.262 | NZ_CP083761_1_1003 | -

Subsystem: pyridoxal 5'-phosphate biosynthesis I